EMBL GEMs Olegusella massiliensis KHD7: Cysteine Metabolism
Organism: Olegusella massiliensis KHD7
12 reactions and 6 genes.
The model file names no subsystems; reactions are grouped by the subsystem or pathway that their identifiers have in BiGG, VMH, KEGG or MetaCyc, so a group may be only a fragment of its pathway.

1. Alanyl aminopeptidase (cys-gly), EC 3.4.13.18
   Cys-Gly + H2O -> L-Cysteine + Glycine  (cytosol)
   Genes: WP_068539139.1

2. Cysteine synthase  Thiosulfate, EC 2.5.1.47, 2.5.1.49, 4.2.99.8
   O-Acetyl-L-serine + Reduced thioredoxin + Thiosulfate <-> Acetate + L-Cysteine + H+ + Sulfite + Oxidized thioredoxin  (cytosol)
   Genes: WP_068540871.1

3. Cysteine desulfurase
   L-Cysteine -> L-Alanine + Sulfur  (cytosol)
   Genes: WP_068539139.1

4. Sulfate adenyltransferase, EC 2.7.7.4
   ATP + GTP + H2O + Sulfate -> Adenosine 5'-phosphosulfate + GDP + Phosphate + Diphosphate  (cytosol)
   Genes: WP_021734590.1

5. Adenylyl-sulfate kinase, EC 2.7.1.25
   Adenosine 5'-phosphosulfate + ATP -> ADP + H+ + 3'-Phosphoadenylyl sulfate  (cytosol)

6. Phosphoadenylyl-sulfate reductase (thioredoxin), EC 1.8.4.8
   3'-Phosphoadenylyl sulfate + Reduced thioredoxin -> 2 H+ + Adenosine 3',5'-bisphosphate + Sulfite + Oxidized thioredoxin  (cytosol)
   Genes: WP_068539737.1

7. 3',5'-bisphosphate nucleotidase, EC 3.1.3.7
   H2O + Adenosine 3',5'-bisphosphate -> AMP + Phosphate  (cytosol)

8. Phosphoadenylyl-sulfate reductase (glutaredoxin), EC 1.8.4.8
   Glutaredoxin (reduced) + 3'-Phosphoadenylyl sulfate -> Glutaredoxin (oxidized) + 2 H+ + Adenosine 3',5'-bisphosphate + Sulfite  (cytosol)
   Genes: WP_068540289.1

9. Serine O-acetyltransferase, EC 2.3.1.30
   Acetyl-CoA + L-Serine <-> O-Acetyl-L-serine + CoA  (cytosol)
   Genes: WP_082911197.1

10. Cysteine synthase, EC 2.5.1.65
   O-Acetyl-L-serine + Hydrogen sulfide -> Acetate + L-Cysteine + H+  (cytosol)
   Genes: WP_068540871.1

11. Cysteine synthase, EC 2.5.1.47, 2.5.1.65
   O-Acetyl-L-serine + Hydrogen sulfide -> Acetate + L-Cysteine  (cytosol)
   Genes: WP_068540871.1

12. O-acetyl-L-serine sulfhydrylase, EC 2.5.1.47
   O-Acetyl-L-serine + Thiosulfate -> Acetate + S-Sulfo-L-cysteine  (cytosol)
   Genes: WP_068540871.1